# D-Amino acid metabolism - Neisseria meningitidis WUE 2594 (serogroup A)
KEGG pathway nmw00470
Organism: Neisseria meningitidis WUE 2594 (serogroup A) (Prokaryotes > Bacteria > Betaproteobacteria > Neisseria)
Projected from a reference pathway through KEGG orthologs, so not all of it need apply to this organism.
Class: Metabolism > Metabolism of other amino acids

Reactions
L-Alanine <=> D-Alanine (R00401, EC 5.1.1.1). Catalysed by alanine racemase: alr (NMAA_1368).
D-Alanine => D-Alanyl-D-alanine. ATP + 2 D-Alanine <=> ADP + Orthophosphate + D-Alanyl-D-alanine (R01150, EC 6.3.2.4). Catalysed by D-alanine-D-alanine ligase: ddl (NMAA_1511).
D-Glutamate => UDP-N-acetylmuramoyl-L-alanyl-D-glutamate. ATP + UDP-N-acetylmuramoyl-L-alanine + D-Glutamate <=> ADP + Orthophosphate + UDP-N-acetylmuramoyl-L-alanyl-D-glutamate (R02783, EC 6.3.2.9). Catalysed by UDP-N-acetylmuramoylalanine--D-glutamate ligase: murD (NMAA_1515).
L-Glutamate <=> D-Glutamate (R00260, EC 5.1.1.3). Catalysed by glutamate racemase: murI (NMAA_1481).
D-Phenylalanine => Phenylpyruvate. D-Phenylalanine + H2O + Quinone <=> Phenylpyruvate + Ammonia + Hydroquinone (R01374, EC 1.4.5.1). Catalysed by D-amino-acid dehydrogenase: dadA (NMAA_1803).
LL-2,6-Diaminoheptanedioate <=> meso-2,6-Diaminoheptanedioate (R02735, EC 5.1.1.7). Catalysed by diaminopimelate epimerase: dapF (NMAA_0593).
meso-2,6-Diaminoheptanedioate => L-Lysine. meso-2,6-Diaminoheptanedioate <=> L-Lysine + CO2 (R00451, EC 4.1.1.20). Catalysed by diaminopimelate decarboxylase: lysA (NMAA_0177).
